One subsystem of Path2Models BMID000000140846, a genome-scale metabolic model of Zymomonas mobilis subsp. mobilis (strain NCIB 11163): 65 reactions and 54 genes.
The model assigns no subsystems; reactions are grouped by the KEGG pathway of their KEGG reaction, so a group may be only a fragment of its pathway. Arrows are two-way because the pipeline did not curate directions.

reaction | equation | compartment | EC | gene rule | PMID
ATP:pyruvate 2-O-phosphotransferase | pyruvate + ATP <-> H(+) + ADP + phosphoenolpyruvate | intracellular | 2.7.1.40 | Za10_1054 | -
GTP:pyruvate 2-O-phosphotransferase | H(+) + pyruvate + GTP <-> H(+) + GDP(2-) + phosphoenolpyruvate | intracellular | 2.7.1.40 | Za10_1054 | -
2'-Deoxyguanosine 5'-diphosphate:oxidized-thioredoxin 2'-oxidoreductase | thioredoxin + GDP(2-) <-> thioredoxin disulfide + H2O + dGDP | intracellular | 1.17.4.1 | Za10_0271 or Za10_0804 | -
ATP:dGMP phosphotransferase | dGDP + ADP <-> ATP + dGMP(2-) | intracellular | 2.7.4.12, 2.7.4.8 | Za10_0813 | -
2'-Deoxyguanosine 5'-monophosphate phosphohydrolase | H2O + dGMP(2-) <-> 2'-deoxyguanosine + phosphate | intracellular | 3.1.3.2, 3.1.3.31, 3.1.3.5, 3.1.3.6, 3.6.1.11 | Za10_0317 | -
dGTP triphosphohydrolase | H2O + dGTP(3-) <-> H(+) + triphosphate(4-) + 2'-deoxyguanosine | intracellular | 3.1.5.1 | Za10_0448 or Za10_1715 | -
ATP:deoxyguanosine 5'-phosphotransferase | H(+) + dGMP(2-) + ADP <-> ATP + 2'-deoxyguanosine | intracellular | 2.7.1.113, 2.7.1.74 | Za10_0317 | -
2'-Deoxyguanosine 5'-triphosphate diphosphohydrolase | H2O + dGTP(3-) <-> H(+) + diphosphate(3-) + dGMP(2-) | intracellular | 3.5.4.25, 3.6.1.-, 3.6.1.19, 3.6.1.23, 3.6.1.55, 3.6.1.56 | Za10_1164 | -
5-phosphoribosylamine:diphosphate phospho-alpha-D-ribosyltransferase (glutamate-amidating) | H2O + L-glutamine zwitterion + 5-phosphoribosyl diphosphate <-> diphosphate(3-) + 5-phosphonato-D-ribosylaminium(1-) + L-glutamate | intracellular | 2.4.2.14 | Za10_1650 | -
Xanthosine-5'-phosphate:L-glutamine amido-ligase (AMP-forming) | H2O + 5'-xanthylate(2-) + ATP + L-glutamine zwitterion <-> 2 H(+) + diphosphate(3-) + GMP(3-) + AMP + L-glutamate | intracellular | 6.3.4.1, 6.3.5.2 | Za10_0073 or Za10_1383 | -
5'-Phosphoribosylformylglycinamide:L-glutamine amido-ligase (ADP-forming) | H2O + ATP + L-glutamine zwitterion + N(2)-formyl-N(1)-(5-phospho-D-ribosyl)glycinamide(2-) <-> H(+) + 2-(Formamido)-N1-(5-prime-phosphoribosyl)acetamidine + ADP + L-glutamate + phosphate | intracellular | 6.3.5.3 | Za10_0468 or Za10_1672 or Za10_1673 | -
2-(Formamido)-N1-(5-phosphoribosyl)acetamidine cyclo-ligase (ADP-forming) | H(+) + ATP + 2-(Formamido)-N1-(5-prime-phosphoribosyl)acetamidine <-> H(+) + 5-amino-1-(5-phosphonato-D-ribosyl)imidazol-3-ium + ADP + phosphate | intracellular | 6.3.3.1 | Za10_0563 | -
5-amino-1-(5-phospho-D-ribosyl)imidazole:carbon-dioxide ligase (ADP-forming) | 2 H(+) + 5-carboxylatoamino-1-(5-O-phosphonato-D-ribosyl)imidazole(3-) + ADP + phosphate <-> ATP + 5-amino-1-(5-phosphonato-D-ribosyl)imidazol-3-ium + bicarbonate | intracellular | 6.3.4.18 | Za10_1767 | -
Xanthosine-5'-phosphate:ammonia ligase (AMP-forming) | 2 H(+) + diphosphate(3-) + GMP(3-) + AMP <-> NH4(+) + 5'-xanthylate(2-) + ATP | intracellular | 6.3.4.1, 6.3.5.2 | Za10_0073 or Za10_1383 | -
Deoxyadenosine aminohydrolase | H(+) + H2O + 2'-deoxyadenosine <-> NH4(+) + 2'-deoxyinosine | intracellular | 3.5.4.17, 3.5.4.4 | Za10_0330 or Za10_0611 | -
Adenosine aminohydrolase | H(+) + H2O + adenosine <-> NH4(+) + inosine | intracellular | 3.5.4.4 | Za10_0330 or Za10_0611 | -
Inosine 5'-monophosphate phosphohydrolase | inosine + phosphate <-> IMP(2-) + H2O | intracellular | 3.1.3.1, 3.1.3.31, 3.1.3.5 | Za10_0317 | -
IMP:L-aspartate ligase (GDP-forming) | H(+) + IMP(2-) + L-aspartate(1-) + GTP <-> 2 H(+) + GDP(2-) + N(6)-(1,2-dicarboxylatoethyl)-AMP(4-) + phosphate | intracellular | 6.3.4.4 | Za10_1532 | -
N6-(1,2-dicarboxyethyl)AMP AMP-lyase (fumarate-forming) | AMP + fumarate(2-) <-> N(6)-(1,2-dicarboxylatoethyl)-AMP(4-) | intracellular | 4.3.2.2 | Za10_0604 | -
ATP:GMP phosphotransferase | H(+) + GMP(3-) + ATP <-> GDP(2-) + ADP | intracellular | 2.7.4.8 | Za10_0813 | -
polyribonucleotide:phosphate guanylyltransferase | A 3'-phosphopolynucleotide + phosphate <-> GDP(2-) + A 3'-phosphopolynucleotide | intracellular | 2.7.7.8 | Za10_0704 | -
polyribonucleotide:phosphate adenylyltransferase | A 3'-phosphopolynucleotide + phosphate <-> A 3'-phosphopolynucleotide + ADP | intracellular | 2.7.7.8 | Za10_0704 | -
ATP:polynucleotide adenylyltransferase | ATP + A 3'-phosphopolynucleotide <-> diphosphate(3-) + A 3'-phosphopolynucleotide | intracellular | 2.7.7.19, 2.7.7.48, 2.7.7.6 | Za10_0542 or Za10_0543 or Za10_0712 or Za10_1500 | -
GTP:RNA guanylyltransferase (DNA-directed) | A 3'-phosphopolynucleotide + GTP <-> diphosphate(3-) + A 3'-phosphopolynucleotide | intracellular | 2.7.7.48, 2.7.7.6 | Za10_0542 or Za10_0543 or Za10_0712 or Za10_1500 | -
Deoxyadenosine 5'-triphosphate:DNA deoxynucleotidyltransferase (DNA-directed) | diphosphate(3-) + DNA <-> dATP + DNA | intracellular | 2.7.7.7 | Za10_0042 or Za10_0227 or Za10_0322 or Za10_0431 or Za10_0987 or Za10_1138 or Za10_1311 or Za10_1666 or Za10_1756 | -
2'-Deoxyadenosine 5'-triphosphate:oxydized-thioredoxin 2'-oxidoreductase | thioredoxin + ATP <-> thioredoxin disulfide + H2O + dATP | intracellular | 1.17.4.2 | Za10_0281 | -
dATP:pyruvate 2-O-phosphotransferase | pyruvate + dATP <-> H(+) + dADP + phosphoenolpyruvate | intracellular | 2.7.1.40 | Za10_1054 | -
2'-Deoxyadenosine 5'-diphosphate:oxidized-thioredoxin 2'-oxidoreductase | thioredoxin + ADP <-> thioredoxin disulfide + H2O + dADP | intracellular | 1.17.4.1 | Za10_0271 or Za10_0804 | -
ATP:dAMP phosphotransferase | dADP + ADP <-> ATP + dAMP | intracellular | 2.7.4.11, 2.7.4.3 | Za10_0715 | -
2'-Deoxyadenosine 5'-monophosphate phosphohydrolase | H2O + dAMP <-> 2'-deoxyadenosine + phosphate | intracellular | 3.1.3.5 | Za10_0317 | -
ATP:deoxyadenosine 5'-phosphotransferase | H(+) + dAMP + ADP <-> ATP + 2'-deoxyadenosine | intracellular | 2.7.1.74, 2.7.1.76 | Za10_0317 | -
ATP:dADP phosphotransferase | ATP + dADP <-> dATP + ADP | intracellular | 2.7.4.6 | Za10_1054 | -
2'-Deoxyguanosine 5'-triphosphate:oxydized-thioredoxin 2'-oxidoreductase | thioredoxin + GTP <-> thioredoxin disulfide + H2O + dGTP(3-) | intracellular | 1.17.4.2 | Za10_0281 | -
Deoxyguanosine 5'-triphosphate:DNA deoxynucleotidyltransferase (DNA-directed) | diphosphate(3-) + DNA <-> dGTP(3-) + DNA | intracellular | 2.7.7.7 | Za10_0042 or Za10_0227 or Za10_0322 or Za10_0431 or Za10_0987 or Za10_1138 or Za10_1311 or Za10_1666 or Za10_1756 | -
dGTP:pyruvate 2-O-phosphotransferase | pyruvate + dGTP(3-) <-> H(+) + dGDP + phosphoenolpyruvate | intracellular | 2.7.1.40 | Za10_1054 | -
ATP:dGDP phosphotransferase | H(+) + ATP + dGDP <-> dGTP(3-) + ADP | intracellular | 2.7.4.6 | Za10_1054 | -
ATP:sulfate adenylyltransferase | H(+) + ATP + sulfate <-> diphosphate(3-) + adenosine 5'-phosphosulfate | intracellular | 2.7.7.4 | Za10_1172 or Za10_1173 | -
ATP:adenylylsulfate 3'-phosphotransferase | H(+) + 3'-phosphoadenosine-5'-phosphosulfate + ADP <-> adenosine 5'-phosphosulfate + ATP | intracellular | 2.7.1.25 | Za10_1174 or Za10_0540 | -
Inosine 5'-triphosphate pyrophosphohydrolase | H2O + ITP(3-) <-> H(+) + diphosphate(3-) + IMP(2-) | intracellular | 3.6.1.-, 3.6.1.19, 3.6.1.8 | Za10_0223 or Za10_1164 | -
IMP:NAD+ oxidoreductase | H(+) + NADH(2-) + 5'-xanthylate(2-) <-> IMP(2-) + H2O + NAD(+) | intracellular | 1.1.1.205 | Za10_0030 | -
IMP 1,2-hydrolase (decyclizing) | IMP(2-) + H2O <-> 5-formamido-1-(5-phospho-D-ribosyl)imidazole-4-carboxamide(2-) | intracellular | 2.1.2.3, 3.5.4.10 | Za10_1148 | -
10-Formyltetrahydrofolate:5'-phosphoribosyl-5-amino-4-imidazolecarboxamide formyltransferase | 10-formyltetrahydrofolate(2-) + 5-amino-1-(5-phospho-D-ribosyl)imidazole-4-carboxamide(2-) <-> 5-formamido-1-(5-phospho-D-ribosyl)imidazole-4-carboxamide(2-) + (6S)-5,6,7,8-tetrahydrofolate | intracellular | 2.1.2.3 | Za10_1148 or Za10_0564 or Za10_0795 | -
5-formaminoimidazole-4-carboxamide-1-beta-D-ribofuranosyl 5'-monophosphate synthetase | ATP + 5-amino-1-(5-phospho-D-ribosyl)imidazole-4-carboxamide(2-) + formate <-> 5-formamido-1-(5-phospho-D-ribosyl)imidazole-4-carboxamide(2-) + ADP + phosphate | intracellular | 6.3.4.- | Za10_1148 | -
10-Formyltetrahydrofolate:5'-phosphoribosylglycinamide formyltransferase | H(+) + N(2)-formyl-N(1)-(5-phospho-D-ribosyl)glycinamide(2-) + (6S)-5,6,7,8-tetrahydrofolate <-> 10-formyltetrahydrofolate(2-) + N(1)-(5-phospho-D-ribosyl)glycinamide(1-) | intracellular | 2.1.2.2 | Za10_0564 or Za10_0795 or Za10_1148 | -
5-Phospho-D-ribosylamine:glycine ligase (ADP-forming) | H(+) + N(1)-(5-phospho-D-ribosyl)glycinamide(1-) + ADP + phosphate <-> glycine + ATP + 5-phosphonato-D-ribosylaminium(1-) | intracellular | 6.3.4.13 | Za10_0927 | -
GTP diphosphohydrolase (diphosphate-forming) | H2O + GTP <-> H(+) + diphosphate(3-) + GMP(3-) | intracellular | 3.5.4.25, 3.6.1.19, 3.6.1.55, 3.6.1.8, 3.6.1.9 | Za10_0223 or Za10_1164 | -
Guanosine 5'-monophosphate phosphohydrolase | guanosine + phosphate <-> GMP(3-) + H2O | intracellular | 3.1.3.1, 3.1.3.2, 3.1.3.25, 3.1.3.31, 3.1.3.5, 3.1.3.6, 3.6.1.11 | Za10_0317 | -
XTP pyrophosphohydrolase | H(+) + diphosphate(3-) + 5'-xanthylate(2-) <-> XTP(3-) + H2O | intracellular | 3.6.1.-, 3.6.1.19 | Za10_1164 | -
ATP diphosphohydrolase (diphosphate-forming) | H2O + ATP <-> H(+) + diphosphate(3-) + AMP | intracellular | 3.6.1.8, 6.5.1.1, 6.5.1.3 | Za10_0223 | -
2'-Deoxyinosine-5'-triphosphate pyrophosphohydrolase | dITP + H2O <-> H(+) + diphosphate(3-) + dIMP | intracellular | 3.6.1.-, 3.6.1.19 | Za10_1164 | -
ATP:GDP phosphotransferase | H(+) + GTP + ADP <-> ATP + GDP(2-) | intracellular | 2.7.4.6, 2.7.4.8 | Za10_1054 | -
Guanine aminohydrolase | H(+) + H2O + guanine <-> NH4(+) + 9H-xanthine | intracellular | 3.5.4.3 | Za10_0359 | -
Xanthosine 5'-phosphate phosphohydrolase | H2O + 5'-xanthylate(2-) <-> xanthosine + phosphate | intracellular | 3.1.3.5 | Za10_0317 | -
ATP:D-ribose-5-phosphate diphosphotransferase | H(+) + AMP + 5-phosphoribosyl diphosphate <-> ATP + D-ribose 5-phosphate | intracellular | 2.7.6.1 | Za10_1683 | -
ADP-ribose ribophosphohydrolase | H2O + ADP-D-ribose <-> 2 H(+) + AMP + D-ribose 5-phosphate | intracellular | 3.6.1.-, 3.6.1.13, 3.6.1.21, 3.6.1.53 | Za10_0269 | -
1-(5'-Phosphoribosyl)-5-amino-4-(N-succinocarboxamide)-imidazole AMP-lyase | (2S)-2-[5-amino-1-(5-O-phosphonato-beta-D-ribosyl)imidazole-4-carboxamido]succinate <-> 5-amino-1-(5-phospho-D-ribosyl)imidazole-4-carboxamide(2-) + fumarate(2-) | intracellular | 4.3.2.2 | Za10_0604 | -
1-(5-Phosphoribosyl)-5-amino-4-carboxyimidazole:L-aspartate ligase (ADP-forming) | H(+) + (2S)-2-[5-amino-1-(5-O-phosphonato-beta-D-ribosyl)imidazole-4-carboxamido]succinate + ADP + phosphate <-> ATP + L-aspartate(1-) + 5-amino-1-(5-phosphonato-D-ribosyl)imidazole-4-carboxylate | intracellular | 6.3.2.6 | Za10_0260 | -
5-carboxyamino-1-(5-phospho-D-ribosyl)imidazole carboxymutase | 5-amino-1-(5-phosphonato-D-ribosyl)imidazole-4-carboxylate <-> 5-carboxylatoamino-1-(5-O-phosphonato-D-ribosyl)imidazole(3-) | intracellular | 5.4.99.18 | Za10_1768 | -
ATP:AMP phosphotransferase | AMP + ATP <-> 2 ADP | intracellular | 2.7.4.3 | Za10_0715 | -
guanosine 3'-diphosphate 5'-triphosphate 5'-phosphohydrolase | 2 H(+) + guanosine 3',5'-bis(diphosphate) + phosphate <-> H(+) + guanosine 3'-diphosphate 5'-triphosphate + H2O | intracellular | 3.6.1.11, 3.6.1.40 | Za10_0559 or Za10_0841 | -
ATP:GTP 3'-diphosphotransferase | H(+) + AMP + guanosine 3'-diphosphate 5'-triphosphate <-> ATP + GTP | intracellular | 2.7.6.5 | Za10_1108 | -
ATP phosphohydrolase | H2O + ATP <-> H(+) + ADP + phosphate | intracellular | 3.6.3.6 | Za10_0223 | -
ATP:ADP phosphatransferase | ATP + ADP <-> ATP + ADP | intracellular | 2.4.2.12, 2.7.4.6, 3.6.4.10 | Za10_1054 | -
ATP:adenosine 5'-phosphotransferase | H(+) + AMP + ADP <-> adenosine + ATP | intracellular | 2.7.1.20, 2.7.1.74 | Za10_0317 | -
Adenosine 5'-monophosphate phosphohydrolase | adenosine + phosphate <-> AMP + H2O | intracellular | 3.1.3.1, 3.1.3.2, 3.1.3.31, 3.1.3.5, 3.1.3.6, 3.6.1.11, 3.6.1.5, 3.6.1.9 | Za10_0317 | -

Genes: Za10_1054, Za10_1683, Za10_0271, Za10_0804, Za10_1650, Za10_0927, Za10_0564, Za10_0795, Za10_1148, Za10_0563, Za10_0604, Za10_0260, Za10_0704, Za10_0542, Za10_0543, Za10_0712, Za10_1500, Za10_0281, Za10_0042, Za10_0227, Za10_0322, Za10_0431, Za10_0987, Za10_1138, Za10_1311, Za10_1666, Za10_1756, Za10_0715, Za10_1532, Za10_0317, Za10_0330, Za10_0611, Za10_0030, Za10_0073, Za10_1383, Za10_0813, Za10_0359, Za10_0559, Za10_0841, Za10_1108, Za10_1172, Za10_1173, Za10_1174, Za10_0540, Za10_0468, Za10_1672, Za10_1673, Za10_0223, Za10_1164, Za10_0448, Za10_1715, Za10_0269, Za10_1767, Za10_1768

Subsystem: Purine metabolism